C5-Branched dibasic acid metabolism in Pseudomonas stutzeri CCUG 29243
Subsystem of Path2Models BMID000000142115, a genome-scale metabolic model of Pseudomonas stutzeri CCUG 29243. It holds 5 reactions and 7 genes.
The model assigns no subsystems; reactions are grouped by the KEGG pathway of their KEGG reaction, so a group may be only a fragment of its pathway. Arrows are two-way because the pipeline did not curate directions.

reaction | equation | compartment | EC | gene rule | PMID
R03898 | H2O + citraconate(2-) <-> D-erythro-3-methylmalate(2-) | intracellular | 4.2.1.35 | A458_11910 or A458_11915 | -
(2R,3S)-3-methylmalate:NAD+ oxidoreductase | NADH(2-) + CO(2) + 2-oxobutanoate <-> D-erythro-3-methylmalate(2-) + NAD(+) | intracellular | 1.1.1.85, 1.1.1.n5 | A458_11905 | -
(R)-2-Methylmalate hydro-lyase | H2O + citraconate(2-) <-> D-citramalate(2-) | intracellular | 4.2.1.35 | A458_11910 or A458_11915 | -
pyruvate:pyruvate acetaldehydetransferase (decarboxylating) | H(+) + 2 pyruvate <-> CO(2) + 2-acetyllactate | intracellular | 2.2.1.6, 4.1.3.18 | A458_04390 or A458_04395 | -
Itaconate:CoA ligase (ADP-forming) | CoA + itaconate(2-) + ATP <-> itaconyl-CoA(5-) + ADP + phosphate | intracellular | 6.2.1.5 | A458_11450 or A458_11455 | -